Path2Models BMID000000140492: Lysine biosynthesis
Organism: Prochlorococcus marinus (strain MIT 9313)
12 reactions and 10 genes.
The model assigns no subsystems; reactions are grouped by the KEGG pathway of their KEGG reaction, so a group may be only a fragment of its pathway. Arrows are two-way because the pipeline did not curate directions.

reaction | equation | compartment | EC | gene rule | PMID
MNXR861_i: ATP:L-aspartate 4-phosphotransferase | ATP + L-aspartate(1-) ⇌ 4-phosphonato-L-aspartic acid(2-) + ADP | intracellular | 2.7.2.4 | PMT0073 | -
MNXR832_i: L-Aspartate-4-semialdehyde:NADP+ oxidoreductase (phosphorylating) | H(+) + 4-phosphonato-L-aspartic acid(2-) + NADPH ⇌ L-aspartate 4-semialdehyde + NADP(+) + phosphate | intracellular | 1.2.1.11 | PMT0064 | -
MNXR3044_i: L-Homoserine:NAD+ oxidoreductase | H(+) + NADH(2-) + L-aspartate 4-semialdehyde ⇌ L-homoserine zwitterion + NAD(+) | intracellular | 1.1.1.3 | PMT1143 | -
MNXR3045_i: L-homoserine:NADP+ oxidoreductase | H(+) + L-aspartate 4-semialdehyde + NADPH ⇌ L-homoserine zwitterion + NADP(+) | intracellular | 1.1.1.3 | PMT1143 | -
MNXR1556_i: 2,3,4,5-Tetrahydrodipicolinate:NADP+ oxidoreductase | H(+) + NADPH + (S)-2,3-dihydrodipicolinate ⇌ (S)-2,3,4,5-tetrahydrodipicolinate(2-) + NADP(+) | intracellular | 1.3.1.26 | PMT0814 | -
MNXR33992_i: LL-2,6-diaminoheptanedioate:2-oxoglutarate aminotransferase | H(+) + H2O + (S)-2,3,4,5-tetrahydrodipicolinate(2-) + L-glutamate ⇌ 2-oxoglutarate + (2S,6S)-2,6-diaminopimelic acid dizwitterion | intracellular | 2.6.1.83 | PMT1791 | -
MNXR1432_i: LL-2,6-Diaminoheptanedioate 2-epimerase | (2S,6S)-2,6-diaminopimelic acid dizwitterion ⇌ meso-2,6-diaminopimelic acid dizwitterion | intracellular | 5.1.1.7 | PMT0716 | -
MNXR1430_i: meso-2,6-diaminoheptanedioate carboxy-lyase (L-lysine-forming) | H(+) + meso-2,6-diaminopimelic acid dizwitterion ⇌ CO(2) + L-lysinium(1+) | intracellular | 4.1.1.20 | PMT1059 | -
MNXR5186_i: UDP-N-acetylmuramoyl-L-alanyl-D-glutamate:(L)-meso-2,6-diaminoheptanedioate gamma-ligase (ADP-forming) | H(+) + UDP-N-acetylmuramoyl-L-alanyl-D-gamma-glutamyl-meso-2,6-diaminoheptanedioate(4-) + ADP + phosphate ⇌ ATP + meso-2,6-diaminopimelic acid dizwitterion + UDP-N-acetylmuramoyl-L-alanyl-D-glutamate(4-) | intracellular | 6.3.2.13 | PMT0230 | -
MNXR15595_i: 2,3,4,5-Tetrahydrodipicolinate:NAD+ oxidoreductase | H(+) + NADH(2-) + (S)-2,3-dihydrodipicolinate ⇌ (S)-2,3,4,5-tetrahydrodipicolinate(2-) + NAD(+) | intracellular | 1.3.1.26 | PMT0814 | -
MNXR61396_i: L-aspartate-4-semialdehyde hydro-lyase [adding pyruvate and cyclizing; (2S,4S)-4-hydroxy-2,3,4,5-tetrahydrodipicolinate-forming] | pyruvate + L-aspartate 4-semialdehyde ⇌ H(+) + H2O + (4S)-4-hydroxy-2,3,4,5-tetrahydro-(2S)-dipicolinate | intracellular | 4.3.3.-, 4.3.3.7 | PMT0065 | -
MNXR5251_i: UDP-N-acetylmuramoyl-L-alanyl-D-glutamyl-meso-2,6-diaminoheptanedioate:D-alanyl-D-alanine ligase(ADP-forming) | H(+) + UDP-N-acetylmuramoyl-L-alanyl-D-glutamyl-6-carboxy-L-lysyl-D-alanyl-D-alanine + ADP + phosphate ⇌ UDP-N-acetylmuramoyl-L-alanyl-D-gamma-glutamyl-meso-2,6-diaminoheptanedioate(4-) + ATP + D-alanyl-D-alanine | intracellular | 6.3.2.10, 6.3.2.15 | PMT0401 | -